Gut microbiome atlas model msp_0074: Reactions with no subsystem (part 1 of 3)
Organism: Roseburia sp. CAG:100 / Lachnospiraceae bacterium CIM:MAG 54 (metagenomic species pangenome msp_0074)
501 reactions.

1. Raffinose:raffinose alpha-D-galactosyltransferase, EC 2.4.1.166
   2 Melitose <-> Sucrose + 1F-alpha-D-Galactosylraffinose  (cytosol)

2. glutathione:NAD+ oxidoreductase, EC 1.8.1.7
   NADH + H+ + Oxidized glutathione -> NAD + 2 GSH  (cytosol)

3. Biomass_Bacteria
   54.613 H2O + 59.98 ATP + 0.001787 NAD + 4.5e-05 NADH + 0.000335 NADPH + 0.000112 NADP + 0.000168 CoA + 0.01128 NH3 + 0.000223 FAD + 0.000223 Pyridoxal phosphate + 0.000223 S-Adenosyl-L-methionine + 0.000279 Acetyl-CoA + 0.2557 L-Glutamate + 0.000223 Heme + 0.003008 Mn2+ + 0.5953 Glycine + 0.003008 Zn2+ + 0.4991 L-Alanine + 0.2091 GTP + 0.3334 L-Lysine + 0.2342 L-Aspartate + 0.000223 GSH + 0.00376 Sulfate + 0.2874 L-Arginine + 0.1298 CTP + 0.2557 L-Glutamine + 0.2097 L-Serine + 0.000223 TPP + 0.003008 Cu2+ + 0.1493 L-Methionine + 0.1401 UTP + 0.004512 Ca2+ + 0.05523 L-Tryptophan + 0.18 L-Phenylalanine + 0.134 L-Tyrosine + 3.1e-05 Malonyl-CoA + 9.8e-05 Succinyl-CoA + 0.08899 L-Cysteine + 0.000223 Tetrahydrofolate + 0.004512 Cl- + 0.4378 L-Leucine + 0.02481 dATP + 0.03327 Putrescine + 0.0921 L-Histidine + 0.000223 5-10-Methylenetetrahydrofolate + 0.2148 L-Proline + 0.2342 L-Asparagine + 0.003008 Co2+ + 0.4119 L-Valine + 0.2465 L-Threonine + 0.000223 10-Formyltetrahydrofolate + 0.000223 Chorismate + 0.000223 Riboflavin + 0.02561 dGTP + 0.007519 Mg + 0.006744 Spermidine + 0.2823 L-Isoleucine + 0.000223 5-Methyltetrahydrofolate + 0.02561 dCTP + 0.02481 TTP + 0.000223 Siroheme + 5.5e-05 Bactoprenyl diphosphate + 0.006767 Fe2+ + 0.006767 fe3 + 0.001345 two linked disacharide tripeptide murein units (uncrosslinked, middle of chain) + 0.000605 two disacharide linked murein units, tripeptide crosslinked tetrapeptide (A2pm->D-ala) (middle of chain) + 0.005381 two linked disacharide tetrapeptide murein units (uncrosslinked, middle of chain) + 0.005448 two disacharide linked murein units, tetrapeptide corsslinked tetrapeptide (A2pm->D-ala) (middle of chain) + 0.000673 three disacharide linked murein units (tetrapeptide crosslinked tetrapeptide (A2pm->D-ala) & tetrapeptide corsslinked tetrapeptide (A2pm->D-ala)) (middle of chain) -> 59.81 ADP + 58.8062 Phosphate + 0.7498 PPi + 59.81 H+ + Biomass  (cytosol)

4. Triphosphate phosphohydrolase, EC 3.6.1.25, 3.6.1.1
   Phosphate + PPi -> H2O + Triphosphate  (cytosol)

5. ATP:polyphosphate phosphotransferase, EC 2.7.4.1
   ADP + H+ + Triphosphate -> ATP + PPi  (cytosol)

6. adenylate kinase (Inorganic triphosphate), EC 2.7.4.3
   AMP + H+ + Triphosphate <-> ADP + PPi  (cytosol)

7. S-Adenosyl-L-homocysteine aminohydrolase, EC 3.5.4.28
   NH3 + S-Inosyl-L-homocysteine -> H2O + S-Adenosyl-homocysteine + H+  (cytosol)

8. S-Adenosyl-L-methionine:uroporphyrin-III C-methyltransferase, EC 2.1.1.107
   2 S-Adenosyl-L-methionine + 2 H+ + Uroporphyrin III <-> 2 S-Adenosyl-homocysteine + Sirohydrochlorin  (cytosol)

9. S-adenosyl-L-methionine:cobalt-factor-II C20-methyltransferase, EC 2.1.1.151
   S-Adenosyl-L-methionine + Cobalt-precorrin 2 <-> S-Adenosyl-homocysteine + H+ + Cobalt-precorrin 3  (cytosol)

10. uroporphyrinogen methyltransferase, EC 2.1.1.107
   2 S-Adenosyl-L-methionine + UroporphyrinogenIII <-> 2 S-Adenosyl-homocysteine + 4 H+ + Sirohydrochlorin  (cytosol)

11. S-adenosyl-L-methionine:dTDP-3-amino-3,4,6-trideoxy-D-glucoseN-methyltransferase (dTDP-D-desosamine-forming), EC 2.1.1.-
   2 S-Adenosyl-L-methionine + dTDP-3-amino-3,4,6-trideoxy-D-glucose <-> 2 S-Adenosyl-homocysteine + dTDP-alpha-D-desosamine  (cytosol)

12. sirohydrochlorin ferrochelatase
   Fe2+ + Sirohydrochlorin <-> 2 H+ + Siroheme  (cytosol)

13. Acetamide amidohydrolase, EC 3.5.1.4
   H2O + Acetamide -> NH3 + Acetate  (cytosol)

14. O-Acetylhomoserine succinate-lyase (adding cysteine), EC 2.5.1.48
   Selenocysteine + O-Acetylhomoserine <-> Acetate + H+ + Selenocystathionine  (cytosol)

15. Acetate:citrate-(pro-3S)-lyase(thiol-form) ligase (AMP-forming), EC 6.2.1.22
   ATP + Acetate + H+ + Citrate (pro-3S)-lyase (thiol form) <-> PPi + AMP + Citrate (pro-3S)-lyase (acetyl form)  (cytosol)

16. Selenocystathionine Lysteine-lyase (deaminating), EC 4.4.1.1
   H2O + Selenocystathionine <-> NH3 + 2-Oxobutyrate + Selenocysteine  (cytosol)

17. (S)-2-Aceto-2-hydroxybutanoate pyruvate-lyase (carboxylating), EC 2.2.1.6
   2-Oxobutyrate + 2-Hydroxyethyl-ThPP -> TPP + 2-Aceto-2-hydroxybutanoate  (cytosol)

18. 2-Acetolactate pyruvate-lyase (carboxylating), EC 2.2.1.6
   TPP + ALCTT <-> Pyruvate + 2-Hydroxyethyl-ThPP  (cytosol)

19. Cystathionine L-homocysteine-lyase (deaminating), EC 4.4.1.8
   H2O + Cystathionine <-> NH3 + Pyruvate + Homocysteine  (cytosol)

20. pyruvate:[dihydrolipoyllysine-residue, EC 1.2.4.1
   Pyruvate + H+ + Lipoamide -> CO2 + S-Acetyldihydrolipoamide  (cytosol)

21. rxn05938, EC 1.2.7.1
   CoA + Pyruvate + Oxidizedferredoxin -> CO2 + Acetyl-CoA + H+ + Reducedferredoxin  (cytosol)

22. Acetyl-CoA:maltose O-acetyltransferase, EC 2.3.1.79
   Acetyl-CoA + Maltose -> CoA + Acetyl-maltose  (cytosol)

23. Acetyl-CoA:kanamycin-B N6'-acetyltransferase, EC 2.3.1.82
   Acetyl-CoA + Bekanamycin -> CoA + H+ + N6'-Acetylkanamycin-B  (cytosol)

24. dTDP-4-acetamido-4,6-dideoxy-D-glucose:2-oxoglutarate, EC 2.6.1.33
   CoA + 2-Oxoglutarate + H+ + dTDP-4-acetamido-4,6-dideoxy-D-glucose <-> Acetyl-CoA + L-Glutamate + dTDP-4-oxo-6-deoxy-D-glucose  (cytosol)

25. Acyl-CoA:beta-D-galactoside 6-acetyltransferase, EC 2.3.1.18
   Acetyl-CoA + beta-D-Galactoside -> CoA + 6-Acetyl-beta-D-galactoside  (cytosol)

26. acetyl-CoA:2-arylethylamine N-acetyltransferase, EC 2.3.1.87
   Acetyl-CoA + 2-Arylethylamine -> CoA + N-Acetyl-2-arylethylamine  (cytosol)

27. Acetyl-CoA:carbon-dioxide ligase (ADP-forming), EC 6.4.1.2
   Acetyl-CoA + Carboxybiotin-carboxyl-carrier protein -> Malonyl-CoA + Holo-[carboxylase]  (cytosol)

28. Acetyl-CoA:heparan-alpha-D-glucosaminide N-acetyltransferase, EC 2.3.1.78
   Acetyl-CoA + Heparan sulfate alpha-D-glucosaminide <-> CoA + Heparan sulfate N-acetyl-alpha-D-glucosaminide  (cytosol)

29. D-glucose O-acetyltransferase, EC 2.3.1.79
   Acetyl-CoA + D-Glucose -> CoA + 6-Acetyl-D-glucose  (cytosol)

30. Spermidine acetyltransferase (N8), EC 2.3.1.57
   Acetyl-CoA + Spermidine -> CoA + H+ + N8-Acetylspermidine  (cytosol)

31. Spermidine acetyltransferase (spermine), EC 2.3.1.57
   2 Acetyl-CoA + Spermine -> 2 CoA + 2 H+ + N1,N12-Diacetylspermine  (cytosol)

32. acetyl-CoA:phosphinothricin N-acetyltransferase, EC 2.3.1.183
   Acetyl-CoA + Phosphinothricin <-> CoA + N-Acetylphinothricin  (cytosol)

33. 10-Formyltetrahydrofolate:L-glutamate ligase (ADP-forming), EC 6.3.2.12, 6.3.2.17
   ATP + L-Glutamate + 10-Formyltetrahydrofolate -> ADP + Phosphate + H+ + 10-Formyl-THF-L-glutamate  (cytosol)

34. 10-Formyltetrahydrofolyl L-glutamate:L-glutamate gamma-ligase, EC 6.3.2.17
   ATP + L-Glutamate + 10-Formyl-THF-L-glutamate -> ADP + Phosphate + H+ + 10-Formyl-THF-polyglutamate  (cytosol)

35. 4-Hydroxy-L-glutamate:2-oxoglutarate aminotransferase, EC 2.6.1.23, 2.6.1.1
   2-Oxoglutarate + 4-Hydroxy-L-glutamate <-> L-Glutamate + 4-Hydroxy-2-oxoglutarate  (cytosol)

36. L-Glutamate:ferredoxin oxidoreductase (transaminating), EC 1.4.7.1
   2 L-Glutamate + Oxidizedferredoxin <-> 2-Oxoglutarate + L-Glutamine + 2 H+ + Reducedferredoxin  (cytosol)

37. Oxalosuccinate:NADP+ oxidoreductase (decarboxylating), EC 1.1.1.42
   NADPH + CO2 + 2-Oxoglutarate -> NADP + 2 H+ + Oxalosuccinate  (cytosol)

38. 2-oxoglutarate synthase (rev), EC 1.2.7.3
   CO2 + H+ + Succinyl-CoA + Reducedferredoxin <-> CoA + 2-Oxoglutarate + Oxidizedferredoxin  (cytosol)

39. rxn11732, EC 1.1.1.95
   NADH + 2-Oxoglutarate + H+ -> NAD + 2-Hydroxyglutarate  (cytosol)

40. Reduced ferredoxin:H+ oxidoreductase, EC 1.12.7.2
   2 Oxidizedferredoxin + H2 -> 2 H+ + 2 Reducedferredoxin  (cytosol)

41. Ferredoxin:NADP+ oxidoreductase, EC 1.18.1.2
   NADP + H+ + Reducedferredoxin <-> NADPH + Oxidizedferredoxin  (cytosol)

42. 2-oxobutanoate:ferredoxin 2-oxidoreductase (CoA-propionylating), EC 1.2.7.1, 1.2.7.2
   CoA + 2-Oxobutyrate + Oxidizedferredoxin <-> CO2 + H+ + Propionyl-CoA + Reducedferredoxin  (cytosol)

43. 3-(indol-3-yl)pyruvate:ferredoxin oxidoreductase, EC 1.2.7.8
   CO2 + H+ + S-2-(Indol-3-yl)acetyl-CoA + Reducedferredoxin -> CoA + Indolepyruvate + Oxidizedferredoxin  (cytosol)

44. rxn04286
   dTDP-4-oxo-6-deoxy-D-glucose <-> dTDP-3-oxo-6-deoxy-D-glucose  (cytosol)

45. Phosphoenolpyruvate:protein-L-histidine N-pros-phosphotransferase, EC 2.7.3.9
   Pyruvate + H+ + Protein N-pros-phosphohistidine -> Phosphoenolpyruvate + Protein histidine  (cytosol)

46. CTP:pyruvate O2-phosphotransferase, EC 2.7.1.40
   Phosphoenolpyruvate + CDP -> Pyruvate + CTP  (cytosol)

47. PDH2, EC 1.2.7.1
   CoA + Pyruvate + FMN + H+ -> CO2 + Acetyl-CoA + FMNH2  (cytosol)

48. TMDSf, EC 2.1.1.45
   5-10-Methylenetetrahydrofolate + dUMP + FMNH2 <-> FMN + Tetrahydrofolate + dTMP  (cytosol)

49. 5,6,7,8-Tetrahydrofolate:NAD+ oxidoreductase, EC 1.5.1.3
   NAD + Tetrahydrofolate -> NADH + 3 H+ + Folate  (cytosol)

50. 5,6,7,8-Tetrahydrofolate:NADP+ oxidoreductase, EC 1.5.1.3
   NADP + Tetrahydrofolate -> NADPH + 3 H+ + Folate  (cytosol)

51. glycine-cleavage system (lipoamide) irreversible, mitochondrial, EC 2.1.2.10
   Tetrahydrofolate + S-aminomethyldihydrolipoamide <-> NH3 + 5-10-Methylenetetrahydrofolate + Dihydrolipoamide  (cytosol)

52. 5-Methyltetrahyfrofolate:(acceptor) oxidoreductase, EC 1.5.1.20, 1.7.99.5
   5-10-Methylenetetrahydrofolate + FADH2 <-> FAD + 5-Methyltetrahydrofolate  (cytosol)

53. Dihydrolipoamide:NAD+ oxidoreductase, EC 1.8.1.4
   NAD + Dihydrolipoamide <-> NADH + H+ + Lipoamide  (cytosol)

54. rxn90004, EC 2.7.1.40
   Pyruvate + dCTP <-> Phosphoenolpyruvate + dCDP  (cytosol)

55. UTP:pyruvate O2-phosphotransferase, EC 2.7.1.40
   UDP + Phosphoenolpyruvate -> Pyruvate + UTP  (cytosol)

56. rxn90005, EC 2.7.1.40
   Pyruvate + TTP <-> Phosphoenolpyruvate + dTDP  (cytosol)

57. ITP:pyruvate O2-phosphotransferase, EC 2.7.1.40
   Phosphoenolpyruvate + IDP -> Pyruvate + ITP  (cytosol)

58. ITP:D-fructose-6-phosphate 1-phosphotransferase, EC 2.7.1.11
   ITP + D-fructose-6-phosphate -> IDP + D-fructose-1,6-bisphosphate  (cytosol)

59. adentylate kinase (ITP), EC 2.7.4.3
   AMP + ITP <-> ADP + IDP  (cytosol)

60. ITP:Sedoheptulose 7-phosphate 1-phosphotransferase, EC 2.7.1.11
   ITP + Sedoheptulose7-phosphate -> IDP + Sedoheptulose 1,7-bisphosphate  (cytosol)

61. UTP:D-fructose-6-phosphate 1-phosphotransferase, EC 2.7.1.11
   UTP + D-fructose-6-phosphate -> UDP + D-fructose-1,6-bisphosphate  (cytosol)

62. UTP:Sedoheptulose 7-phosphate 1-phosphotransferase, EC 2.7.1.11
   UTP + Sedoheptulose7-phosphate -> UDP + Sedoheptulose 1,7-bisphosphate  (cytosol)

63. UDP-N-acetylglucosamine diphosphorylase, EC 2.7.7.23
   UTP + N-Acetyl-D-glucosamine1-phosphate <-> PPi + UDP-N-acetyl-D-galactosamine  (cytosol)

64. UDP-N-acetyl-D-galactosamine:D-glucuronyl-N-acetyl-1,3-beta-D-, EC 2.4.1.175
   UDP-N-acetyl-D-galactosamine + D-Glucuronyl-N-acetyl-1,3-beta-D-galactosaminylproteoglycan <-> UDP + N-Acetyl-beta-D-galactosaminyl-1,4-beta-D-glucuronyl-N-acetyl-1,3- beta-D-galactosaminylproteoglycan  (cytosol)

65. UDP-N-acetyl-D-galactosamine pyrophosphohydrolase (periplasm), EC 3.6.1.45
   H2O + UDP-N-acetyl-D-galactosamine -> UMP + N-Acetyl-D-galactosamine 1-phosphate  (cytosol)

66. UDPMurAc(oyl-L-Ala-D-gamma-Glu-L-Lys-D-Ala-D-Ala):undecaprenyl-, EC 2.7.8.13
   Undecaprenylphosphate + UDP-N-acetylmuramoyl-L-alanyl-D-glutamyl-L-lysyl-D-alanyl-D-alanine <-> UMP + N-acetylmuramoyl-L-alanyl-D-glutamyl-L-lysyl-D-alanyl-D-alanine-diphosphoundecaprenol  (cytosol)

67. UDP-N-acetylglucosamine-N-acetylmuramyl-(pentapeptide)pyrophosphoryl-undecaprenol N-acetylglucosamine transferase, EC 2.4.1.227
   UDP-N-acetylglucosamine + N-acetylmuramoyl-L-alanyl-D-glutamyl-L-lysyl-D-alanyl-D-alanine-diphosphoundecaprenol <-> UDP + Undecaprenyl-diphospho-N-acetylmuramoyl-(N-acetylglucosamine)-L-alanyl-D-glutamyl-L-lysyl-D-alanyl-D-alanine  (cytosol)

68. Undecaprenyl-diphospho-N-acetylmuramoyl-(N-acetylglucosamine)-, EC 6.3.1.2
   ATP + NH3 + Undecaprenyl-diphospho-N-acetylmuramoyl-(N-acetylglucosamine)-L-alanyl-D-glutamyl-L-lysyl-D-alanyl-D-alanine -> ADP + Phosphate + H+ + Undecaprenyl-diphospho-N-acetylmuramoyl-(N-acetylglucosamine)-L-alanyl-D-glutaminyl-L-lysyl-D-alanyl-D-alanine  (cytosol)

69. N-acetyl-D-galactosamine 1-phosphatase (periplasm), EC 3.1.3.10
   H2O + N-Acetyl-D-galactosamine 1-phosphate -> Phosphate + H+ + N-Acetyl-D-chondrosamine  (cytosol)

70. CTP:D-fructose-6-phosphate 1-phosphotransferase, EC 2.7.1.11
   CTP + D-fructose-6-phosphate -> CDP + D-fructose-1,6-bisphosphate  (cytosol)

71. CTP:Sedoheptulose 7-phosphate 1-phosphotransferase, EC 2.7.1.11
   CTP + Sedoheptulose7-phosphate -> CDP + Sedoheptulose 1,7-bisphosphate  (cytosol)

72. CTP:N-acylneuraminate cytidylyltransferase, EC 2.7.7.43
   CTP + N-Acylneuraminate -> PPi + CMP-N-acylneuraminate  (cytosol)

73. CDP-diacylglycerol synthetase (n-C12:0), EC 2.7.7.41
   CTP + 1,2-didodecanoyl-sn-glycerol 3-phosphate <-> PPi + CDP-1,2-didodecanoylglycerol  (cytosol)

74. Phosphatidylglycerol synthase (n-C12:0), EC 2.7.8.5
   Glycerol-3-phosphate + CDP-1,2-didodecanoylglycerol <-> CMP + Phosphatidylglycerophosphate didodecanoyl  (cytosol)

75. Phosphatidylserine syntase (n-C12:0), EC 2.7.8.8
   L-Serine + CDP-1,2-didodecanoylglycerol -> CMP + H+ + phosphatidylserine didodecanoyl  (cytosol)

76. CDP-diacylglycerol synthetase (n-C14:0), EC 2.7.7.41
   CTP + 1,2-ditetradecanoyl-sn-glycerol 3-phosphate <-> PPi + CDP-1,2-ditetradecanoylglycerol  (cytosol)

77. Phosphatidylglycerol synthase (n-C14:0), EC 2.7.8.5
   Glycerol-3-phosphate + CDP-1,2-ditetradecanoylglycerol <-> CMP + Phosphatidylglycerophosphate ditetradecanoyl  (cytosol)

78. Phosphatidylserine syntase (n-C14:0), EC 2.7.8.8
   L-Serine + CDP-1,2-ditetradecanoylglycerol -> CMP + H+ + phosphatidylserine ditetradecanoyl  (cytosol)

79. CDP-diacylglycerol synthetase (n-C14:1), EC 2.7.7.41
   CTP + 1,2-ditetradec-7-enoyl-sn-glycerol 3-phosphate <-> PPi + CDP-1,2-ditetradec-7-enoylglycerol  (cytosol)

80. Phosphatidylglycerol synthase (n-C14:1), EC 2.7.8.5
   Glycerol-3-phosphate + CDP-1,2-ditetradec-7-enoylglycerol <-> CMP + Phosphatidylglycerophosphate ditetradec-7-enoyl  (cytosol)

81. Phosphatidylserine syntase (n-C14:1), EC 2.7.8.8
   L-Serine + CDP-1,2-ditetradec-7-enoylglycerol -> CMP + H+ + phosphatidylserine ditetradec-7-enoyl  (cytosol)

82. CDP-diacylglycerol synthetase (n-C16:0), EC 2.7.7.41
   CTP + 1,2-dihexadecanoyl-sn-glycerol 3-phosphate <-> PPi + CDP-1,2-dihexadecanoylglycerol  (cytosol)

83. Phosphatidylglycerol synthase (n-C16:0), EC 2.7.8.5
   Glycerol-3-phosphate + CDP-1,2-dihexadecanoylglycerol -> CMP + Phosphatidylglycerophosphate dihexadecanoyl  (cytosol)

84. Phosphatidylserine syntase (n-C16:0), EC 2.7.8.8
   L-Serine + CDP-1,2-dihexadecanoylglycerol -> CMP + H+ + phosphatidylserine dihexadecanoyl  (cytosol)

85. CDP-diacylglycerol synthetase (n-C16:1), EC 2.7.7.41
   CTP + 1,2-dihexadec-9-enoyl-sn-glycerol 3-phosphate <-> PPi + CDP-1,2-dihexadec-9-enoylglycerol  (cytosol)

86. Phosphatidylglycerol synthase (n-C16:1), EC 2.7.8.5
   Glycerol-3-phosphate + CDP-1,2-dihexadec-9-enoylglycerol <-> CMP + Phosphatidylglycerophosphate dihexadec-9-enoyl  (cytosol)

87. Phosphatidylserine syntase (n-C16:1), EC 2.7.8.8
   L-Serine + CDP-1,2-dihexadec-9-enoylglycerol -> CMP + H+ + phosphatidylserine dihexadec-9-enoyl  (cytosol)

88. CDP-diacylglycerol synthetase (n-C18:0), EC 2.7.7.41
   CTP + 1,2-dioctadecanoyl-sn-glycerol 3-phosphate <-> PPi + CDP-1,2-dioctadecanoylglycerol  (cytosol)

89. Phosphatidylglycerol synthase (n-C18:0), EC 2.7.8.5
   Glycerol-3-phosphate + CDP-1,2-dioctadecanoylglycerol <-> CMP + Phosphatidylglycerophosphate dioctadecanoyl  (cytosol)

90. Phosphatidylserine syntase (n-C18:0), EC 2.7.8.8
   L-Serine + CDP-1,2-dioctadecanoylglycerol -> CMP + H+ + phosphatidylserine dioctadecanoyl  (cytosol)

91. CDP-diacylglycerol synthetase (n-C18:1), EC 2.7.7.41
   CTP + 1,2-dioctadec-11-enoyl-sn-glycerol 3-phosphate <-> PPi + CDP-1,2-dioctadec-11-enoylglycerol  (cytosol)

92. Phosphatidylglycerol synthase (n-C18:1), EC 2.7.8.5
   Glycerol-3-phosphate + CDP-1,2-dioctadec-11-enoylglycerol <-> CMP + Phosphatidylglycerophosphate dioctadec-11-enoyl  (cytosol)

93. Phosphatidylserine syntase (n-C18:1), EC 2.7.8.8
   L-Serine + CDP-1,2-dioctadec-11-enoylglycerol -> CMP + H+ + phosphatidylserine dioctadec-11-enoyl  (cytosol)

94. ribonucleoside-triphosphate reductase (CTP) (flavodoxin)
   CTP + flavodoxin (reduced) <-> H2O + dCTP + flavodoxin (oxidized)  (cytosol)

95. flavodoxin reductase (NADPH), EC 1.18.1.2
   NADPH + H+ + flavodoxin (oxidized) <-> NADP + flavodoxin (reduced)  (cytosol)

96. ribonucleoside-triphosphate reductase (ATP) (flavodoxin)
   ATP + flavodoxin (reduced) <-> H2O + dATP + flavodoxin (oxidized)  (cytosol)

97. rxn90003, EC 2.7.2.3
   H+ + dATP + 3-Phosphoglycerate <-> dADP + 1,3-Bisphospho-D-glycerate  (cytosol)

98. 3-Phospho-D-glyceroyl phosphate phosphohydrolase, EC 3.6.1.7
   H2O + 1,3-Bisphospho-D-glycerate -> Phosphate + 2 H+ + 3-Phosphoglycerate  (cytosol)

99. rxn90002, EC 2.7.2.3
   H+ + 3-Phosphoglycerate + dGTP <-> 1,3-Bisphospho-D-glycerate + dGDP  (cytosol)

100. mevalonate kinase (ctp), EC 2.7.1.36
   CTP + Mevalonic acid -> CDP + 5-phosphomevalonate  (cytosol)

101. phosphopantothenate-cysteine ligase, EC 6.3.2.5
   CTP + L-Cysteine + 4-phosphopantothenate -> Phosphate + H+ + CDP + (R)-4'-Phosphopantothenoyl-L-cysteine  (cytosol)

102. isoheptadecanoyl-phosphatidate cytidylyltransferase, EC 2.7.7.41
   CTP + 1,2-diisoheptadecanoyl-sn-glycerol 3-phosphate <-> PPi + CDP-1,2-diisoheptadecanoylglycerol  (cytosol)

103. isoheptadecanoyl-CDPdiacylglycerol-serine O-phosphatidyltransferase, EC 2.7.8.8
   L-Serine + CDP-1,2-diisoheptadecanoylglycerol -> CMP + H+ + Diisoheptadecanoylphosphatidylserine  (cytosol)

104. isoheptadecanoyl-CDPdiacylglycerol:sn-glycerol-3-phosphate 3-phosphatidyltransferase, EC 2.7.8.5
   Glycerol-3-phosphate + CDP-1,2-diisoheptadecanoylglycerol -> CMP + Diisoheptadecanoylphosphatidylglycerophosphate  (cytosol)

105. anteisoheptadecanoyl-phosphatidate cytidylyltransferase, EC 2.7.7.41
   CTP + 1,2-dianteisoheptadecanoyl-sn-glycerol 3-phosphate <-> PPi + CDP-1,2-dianteisoheptadecanoylglycerol  (cytosol)

106. anteisoheptadecanoyl-CDPdiacylglycerol-serine O-phosphatidyltransferase, EC 2.7.8.8
   L-Serine + CDP-1,2-dianteisoheptadecanoylglycerol -> CMP + H+ + Dianteisoheptadecanoylphosphatidylserine  (cytosol)

107. anteisoheptadecanoyl-CDPdiacylglycerol:sn-glycerol-3-phosphate 3-phosphatidyltransferase, EC 2.7.8.5
   Glycerol-3-phosphate + CDP-1,2-dianteisoheptadecanoylglycerol -> CMP + Dianteisoheptadecanoylphosphatidylglycerophosphate  (cytosol)

108. isotetradecanoyl-phosphatidate cytidylyltransferase, EC 2.7.7.41
   CTP + 1,2-diisotetradecanoyl-sn-glycerol 3-phosphate <-> PPi + CDP-1,2-diisotetradecanoylglycerol  (cytosol)

109. isotetradecanoyl-CDPdiacylglycerol-serine O-phosphatidyltransferase, EC 2.7.8.8
   L-Serine + CDP-1,2-diisotetradecanoylglycerol -> CMP + H+ + Diisotetradecanoylphosphatidylserine  (cytosol)

110. isotetradecanoyl-CDPdiacylglycerol:sn-glycerol-3-phosphate 3-phosphatidyltransferase, EC 2.7.8.5
   Glycerol-3-phosphate + CDP-1,2-diisotetradecanoylglycerol -> CMP + Diisotetradecanoylphosphatidylglycerophosphate  (cytosol)

111. isopentadecanoyl-phosphatidate cytidylyltransferase, EC 2.7.7.41
   CTP + 1,2-diisopentadecanoyl-sn-glycerol 3-phosphate <-> PPi + CDP-1,2-diisopentadecanoylglycerol  (cytosol)

112. isopentadecanoyl-CDPdiacylglycerol-serine O-phosphatidyltransferase, EC 2.7.8.8
   L-Serine + CDP-1,2-diisopentadecanoylglycerol -> CMP + H+ + Diisopentadecanoylphosphatidylserine  (cytosol)

113. isopentadecanoyl-CDPdiacylglycerol:sn-glycerol-3-phosphate 3-phosphatidyltransferase, EC 2.7.8.5
   Glycerol-3-phosphate + CDP-1,2-diisopentadecanoylglycerol -> CMP + Diisopentadecanoylphosphatidylglycerophosphate  (cytosol)

114. anteisopentadecanoyl-phosphatidate cytidylyltransferase, EC 2.7.7.41
   CTP + 1,2-dianteisopentadecanoyl-sn-glycerol 3-phosphate <-> PPi + CDP-1,2-dianteisopentadecanoylglycerol  (cytosol)

115. anteisopentadecanoyl-CDPdiacylglycerol-serine O-phosphatidyltransferase, EC 2.7.8.8
   L-Serine + CDP-1,2-dianteisopentadecanoylglycerol -> CMP + H+ + Dianteisopentadecanoylphosphatidylserine  (cytosol)

116. anteisopentadecanoyl-CDPdiacylglycerol:sn-glycerol-3-phosphate 3-phosphatidyltransferase, EC 2.7.8.5
   Glycerol-3-phosphate + CDP-1,2-dianteisopentadecanoylglycerol -> CMP + Dianteisopentadecanoylphosphatidylglycerophosphate  (cytosol)

117. isohexadecanoyl-phosphatidate cytidylyltransferase, EC 2.7.7.41
   CTP + 1,2-diisohexadecanoyl-sn-glycerol 3-phosphate <-> PPi + CDP-1,2-diisohexadecanoylglycerol  (cytosol)

118. isohexadecanoyl-CDPdiacylglycerol-serine O-phosphatidyltransferase, EC 2.7.8.8
   L-Serine + CDP-1,2-diisohexadecanoylglycerol -> CMP + H+ + Diisohexadecanoylphosphatidylserine  (cytosol)

119. isohexadecanoyl-CDPdiacylglycerol:sn-glycerol-3-phosphate 3-phosphatidyltransferase, EC 2.7.8.5
   Glycerol-3-phosphate + CDP-1,2-diisohexadecanoylglycerol -> CMP + Diisohexadecanoylphosphatidylglycerophosphate  (cytosol)

120. D-xylulose-5-phosphate:thiamin diphosphate, EC 2.2.1.1, 2.2.1.3
   TPP + D-Xylulose5-phosphate <-> Glyceraldehyde3-phosphate + 2-(1,2-Dihydroxyethyl)-TPP  (cytosol)

121. D-Sedoheptulose-7-phosphate:thiamin diphosphate, EC 2.2.1.1
   TPP + Sedoheptulose7-phosphate <-> ribose-5-phosphate + 2-(1,2-Dihydroxyethyl)-TPP  (cytosol)

122. thiamin diphosphatase, extracellular, EC 3.1.3.2
   2 H2O + TPP -> 2 Phosphate + 2 H+ + Thiamin  (cytosol)

123. Acetyl-CoA:glycine C-acetyltransferase, EC 2.3.1.29
   CoA + 2-Amino-acetoacetate -> Acetyl-CoA + Glycine  (cytosol)

124. Glycodeoxycholate amidohydrolase, EC 3.5.1.24
   H2O + Glycodeoxycholate <-> Glycine + Deoxycholate  (cytosol)

125. aminopeptidase (pro-gly), EC 3.4.11.2
   H2O + L-Prolinylglycine <-> Glycine + L-Proline  (cytosol)

126. thiazole phosphate synthesis (xylulose 5-phosphate), yeast-specific
   Glycine + H+ + L-Cysteine + D-Xylulose5-phosphate + O-Acetyl-L-homoserine -> 3 H2O + CO2 + NH3 + Pyruvate + Acetate + GABA + 4-Methyl-5--2-phosphoethyl-thiazole  (cytosol)

127. acetyl-phosphate ammonia:thioredoxin disulfide, EC 1.21.4.2
   Phosphate + Glycine + 2 H+ + trdrd -> H2O + NH3 + Acetylphosphate + trdox  (cytosol)

128. peptide-L-methionine:thioredoxin-disulfide S-oxidoreductase, EC 1.8.4.11
   H2O + trdox + Peptide-L-methionine <-> trdrd + Peptide-L-methionine (S)-S-oxide  (cytosol)

129. APSPTi, EC 1.8.4.10
   APS + trdrd -> AMP + Sulfite + trdox  (cytosol)

130. L-methionine:thioredoxin-disulfide S-oxidoreductase, EC 1.8.4.11, 1.8.4.13
   H2O + L-Methionine + trdox <-> trdrd + L-Methionine (S)-S-oxide  (cytosol)

131. cysteine synthase (Thiosulfate), EC 4.2.99.8, 2.5.1.47, 2.5.1.49
   H2S2O3 + O-Acetyl-L-serine + trdrd -> Acetate + Sulfite + L-Cysteine + trdox  (cytosol)

132. O-Succinyl-L-homoserine succinate-lyase (adding cysteine), EC 2.5.1.48, 4.2.99.9
   Succinate + Cystathionine <-> L-Cysteine + O-Succinyl-L-homoserine  (cytosol)

133. 2'-Deoxyribonucleoside triphosphate:oxydized-thioredoxin, EC 1.17.4.2
   Ribonucleoside triphosphate + trdrd -> H2O + 2'-Deoxyribonucleoside triphosphate + trdox  (cytosol)

134. proline oxidase, EC 1.5.1.2
   L-Proline + Ubiquinone-8 -> H+ + 1-Pyrroline-5-carboxylate + Ubiquinol-8  (cytosol)

135. Taurodeoxycholate amidohydrolase, EC 3.5.1.24
   H2O + Taurodeoxycholate <-> Taurine + Deoxycholate  (cytosol)

136. ATP:D-fructose 6-phosphotransferase, EC 2.7.1.1, 2.7.1.4
   ATP + D-Fructose -> ADP + D-fructose-6-phosphate  (cytosol)

137. Pyrophosphate:D-fructose-6-phosphate 1-phosphotransferase, EC 2.7.1.90
   PPi + D-fructose-6-phosphate -> Phosphate + H+ + D-fructose-1,6-bisphosphate  (cytosol)

138. D-Glucose-6-phosphate ketol-isomerase, EC 5.3.1.9
   D-glucose-6-phosphate <-> D-fructose-6-phosphate  (cytosol)

139. D-Mannose-6-phosphate ketol-isomerase, EC 5.3.1.8
   D-mannose-6-phosphate <-> D-fructose-6-phosphate  (cytosol)

140. trans-1,2-dihydrobenzene-1,2-diol:NADP+ oxidoreductase, EC 1.3.1.20
   NADP + trans-1,2-Dihydrobenzene-1,2-diol -> NADPH + H+ + Catechol  (cytosol)

141. Glycerophosphodiester glycerophosphohydrolase, EC 3.1.4.46
   H2O + Glycerophosphodiester -> Alcohol + Glycerol-3-phosphate  (cytosol)

142. G3POA_BS, EC 2.3.1.15
   Glycerol-3-phosphate + 0.1 Palmitoyl-CoA + 0.03 strcoa + 0.03 Myristoyl-CoA + 0.07 fa11coa + 0.17 fa12coa + 0.01 fa1coa + 0.2 fa3coa + 0.34 fa4coa + 0.05 fa6coa <-> CoA + 0.01 1ag3p_BS  (cytosol)

143. glycerol-3-phosphate O-acyltransferase, EC 2.3.1.15
   Glycerol-3-phosphate + 0.1 Palmitoyl-CoA + 0.03 strcoa + 0.03 Myristoyl-CoA + 0.07 Iso-C17:0 CoA + 0.17 Anteiso-C17:0 CoA + 0.01 Iso-C14:0 CoA + 0.2 Iso-C15:0 CoA + 0.34 Anteiso-C15:0 CoA + 0.05 Iso-C16:0 CoA <-> CoA + 0.01 1ag3p_BS  (cytosol)

144. glycerol-3-phosphate acyltransferase (C12:0), EC 2.3.1.15
   Glycerol-3-phosphate + Dodecanoyl-ACP -> ACP + 1-dodecanoyl-sn-glycerol 3-phosphate  (cytosol)

145. tetradecanoyl-ACP:[acyl-carrier-protein] transferase, EC 2.3.1.1
   CoA + Myristoyl-ACP <-> Myristoyl-CoA + ACP  (cytosol)

146. myristoyl-glycerol-3-phosphate O-acyltransferase, EC 2.3.1.15
   Glycerol-3-phosphate + Myristoyl-CoA -> CoA + 1-tetradecanoyl-sn-glycerol 3-phosphate  (cytosol)

147. 1-tetradecanoyl-sn-glycerol 3-phosphate O-acyltransferase (n-C14:0), EC 2.3.1.51
   Myristoyl-ACP + 1-tetradecanoyl-sn-glycerol 3-phosphate -> ACP + 1,2-ditetradecanoyl-sn-glycerol 3-phosphate  (cytosol)

148. 1-tetradec-7-enoyl-sn-glycerol 3-phosphate O-acyltransferase (n-C14:1), EC 2.3.1.51
   Tetradecenoyl-ACP + 1-tetradec-7-enoyl-sn-glycerol 3-phosphate <-> ACP + 1,2-ditetradec-7-enoyl-sn-glycerol 3-phosphate  (cytosol)

149. 1-octadec-7-enoyl-sn-glycerol 3-phosphate O-acyltransferase (n-C18:1), EC 2.3.1.51
   Octadecenoyl-ACP + 1-octadec-11-enoyl-sn-glycerol 3-phosphate <-> ACP + 1,2-dioctadec-11-enoyl-sn-glycerol 3-phosphate  (cytosol)

150. glycerol-3-phosphate acyltransferase (C14:1), EC 2.3.1.15
   Glycerol-3-phosphate + Tetradecenoyl-ACP <-> ACP + 1-tetradec-7-enoyl-sn-glycerol 3-phosphate  (cytosol)

151. glycerol-3-phosphate acyltransferase (C18:1), EC 2.3.1.15
   Glycerol-3-phosphate + Octadecenoyl-ACP <-> ACP + 1-octadec-11-enoyl-sn-glycerol 3-phosphate  (cytosol)

152. Lysophospholipase L1 (2-acylglycerophosphotidate, n-C18:1) (periplasm), EC 3.1.1.5
   H2O + 1-octadec-11-enoyl-sn-glycerol 3-phosphate -> H+ + Glycerol-3-phosphate + octadecenoate  (cytosol)

153. glycerol-3-phosphate acyltransferase (C14:0), EC 2.3.1.15
   Glycerol-3-phosphate + Myristoyl-ACP -> ACP + 1-tetradecanoyl-sn-glycerol 3-phosphate  (cytosol)

154. Lysophospholipase L1 (2-acylglycerophosphotidate, n-C14:0) (periplasm), EC 3.1.1.5
   H2O + 1-tetradecanoyl-sn-glycerol 3-phosphate -> H+ + Glycerol-3-phosphate + Myristic acid  (cytosol)

155. glycerol-3-phosphate acyltransferase (C16:0), EC 2.3.1.15
   Glycerol-3-phosphate + Palmitoyl-ACP -> ACP + 1-hexadecanoyl-sn-glycerol 3-phosphate  (cytosol)

156. 1-hexadecanoyl-sn-glycerol 3-phosphate O-acyltransferase (n-C16:0), EC 2.3.1.51
   Palmitoyl-ACP + 1-hexadecanoyl-sn-glycerol 3-phosphate -> ACP + 1,2-dihexadecanoyl-sn-glycerol 3-phosphate  (cytosol)

157. Lysophospholipase L1 (2-acylglycerophosphotidate, n-C16:0) (periplasm), EC 3.1.1.5
   H2O + 1-hexadecanoyl-sn-glycerol 3-phosphate -> H+ + Glycerol-3-phosphate + Palmitate  (cytosol)

158. glycerol-3-phosphate acyltransferase (C16:1), EC 2.3.1.15
   Glycerol-3-phosphate + Hexadecenoyl-ACP -> ACP + 1-hexadec-9-enoyl-sn-glycerol 3-phosphate  (cytosol)

159. 1-hexadec-7-enoyl-sn-glycerol 3-phosphate O-acyltransferase (n-C16:1), EC 2.3.1.51
   Hexadecenoyl-ACP + 1-hexadec-9-enoyl-sn-glycerol 3-phosphate -> ACP + 1,2-dihexadec-9-enoyl-sn-glycerol 3-phosphate  (cytosol)

160. Lysophospholipase L1 (2-acylglycerophosphotidate, n-C16:1) (periplasm), EC 3.1.1.5
   H2O + 1-hexadec-9-enoyl-sn-glycerol 3-phosphate -> H+ + Glycerol-3-phosphate + hexadecenoate  (cytosol)